Path2Models BMID000000140505: Pyruvate metabolism
Organism: Escherichia coli (strain B / REL606)
45 reactions and 91 genes.
The model assigns no subsystems; reactions are grouped by the KEGG pathway of their KEGG reaction, so a group may be only a fragment of its pathway. Arrows are two-way because the pipeline did not curate directions.

1. Acetyl-CoA:acetyl-CoA C-acetyltransferase, EC 2.3.1.16, 2.3.1.9
   CoA + acetoacetyl-CoA(4-) <=> 2 acetyl-CoA(4-)  (intracellular)
   Genes: ECB_02151 or ECB_02692

2. acetyl-CoA:enzyme N6-(dihydrolipoyl)lysine S-acetyltransferase, EC 2.3.1.12
   dihydrolipoylprotein + acetyl-CoA(4-) <=> CoA + [Dihydrolipoyllysine-residue acetyltransferase] S-acetyldihydrolipoyllysine  (intracellular)
   Genes: ECB_00114 or ECB_00113 or ECB_00115

3. R03270, EC 1.2.4.1
   H(+) + [Dihydrolipoyllysine-residue acetyltransferase] S-acetyldihydrolipoyllysine + Thiamine diphosphate <=> 2-Hydroxyethyl-ThPP + Enzyme N6-(lipoyl)lysine  (intracellular)
   Genes: ECB_00113 or ECB_00114 or ECB_00115

4. pyruvate:thiamin diphosphate acetaldehydetransferase (decarboxylating), EC 1.2.4.1, 2.2.1.6, 4.1.1.1
   H(+) + H(+) + pyruvate + Thiamine diphosphate <=> CO(2) + 2-Hydroxyethyl-ThPP  (intracellular)
   Genes: ECB_00113 or ECB_00079 or ECB_00080 or ECB_03554 or ECB_03555 or ECB_03646 or ECB_03647 or ECB_00114 or ECB_00115

5. ATP:oxaloacetate carboxy-lyase (transphosphorylating;phosphoenolpyruvate-forming), EC 4.1.1.49
   CO(2) + ADP + phosphoenolpyruvate <=> ATP + oxaloacetate  (intracellular)
   Genes: ECB_03255 or ECB_03841 or MetaCyc_GCQD_3489_MONOMER

6. (S)-malate:NAD+ oxidoreductase, EC 1.1.1.299, 1.1.1.37, 1.1.1.38
   H(+) + NADH(2-) + oxaloacetate <=> NAD(+) + (S)-malate  (intracellular)
   Genes: ECB_03096 or MetaCyc_GCQD_3324_MONOMER

7. (S)-malate hydro-lyase (fumarate-forming), EC 4.2.1.2
   H2O + fumarate(2-) <=> (S)-malate  (intracellular)
   Genes: ECB_01580 or ECB_01581 or ECB_03993 or MetaCyc_GCQD_1778_MONOMER or MetaCyc_GCQD_1779_MONOMER or MetaCyc_GCQD_4254_MONOMER

8. (S)-malate:NAD+ oxidoreductase (decarboxylating), EC 1.1.1.38, 1.1.1.39, 1.1.1.40, 4.1.1.3
   NAD(+) + (S)-malate <=> NADH(2-) + CO(2) + pyruvate  (intracellular)
   Genes: ECB_01437 or ECB_02354 or MetaCyc_GCQD_1637_MONOMER

9. phosphate:oxaloacetate carboxy-lyase (adding phosphate;phosphoenolpyruvate-forming), EC 4.1.1.31
   H(+) + oxaloacetate + phosphate <=> CO(2) + H2O + phosphoenolpyruvate  (intracellular)
   Genes: ECB_03841 or ECB_03255

10. (S)-Malate:NADP+ oxidoreductase(oxaloacetate-decarboxylating), EC 1.1.1.38, 1.1.1.39, 1.1.1.40, 4.1.1.3
   CO(2) + pyruvate + NADPH <=> NADP(+) + (S)-malate  (intracellular)
   Genes: ECB_02354 or MetaCyc_GCQD_2568_MONOMER

11. (S)-Malate:(acceptor) oxidoreductase, EC 1.1.5.4, 1.1.99.16
   H(+) + FAD + (S)-malate <=> H(+) + FADH2 + oxaloacetate  (intracellular)
   Genes: ECB_02137

12. (S)-Lactate:oxaloacetate oxidoreductase, EC 1.1.99.7
   pyruvate + (S)-malate <=> (S)-lactate + oxaloacetate  (intracellular)
   Genes: ECB_03463

13. (S)-lactaldehyde:NAD+ oxidoreductase, EC 1.2.1.-, 1.2.1.21, 1.2.1.22
   H2O + (S)-lactaldehyde + NAD(+) <=> 2 H(+) + NADH(2-) + (S)-lactate  (intracellular)
   Genes: ECB_01370 or MetaCyc_GCQD_1570_MONOMER or MetaCyc_GCQD_3678_MONOMER

14. (S)-Lactate:ferricytochrome-c 2-oxidoreductase, EC 1.1.2.3
   2 H(+) + pyruvate + 2 ferrocytochrome c <=> (S)-lactate + 2 ferricytochrome c  (intracellular)
   Genes: ECB_03463

15. (S)-Lactate:NAD+ oxidoreductase, EC 1.1.1.27
   H(+) + NADH(2-) + pyruvate <=> (S)-lactate + NAD(+)  (intracellular)
   Genes: ECB_03463

16. enzyme N6-(dihydrolipoyl)lysine:NAD+ oxidoreductase, EC 1.8.1.4
   H(+) + NADH(2-) + Enzyme N6-(lipoyl)lysine <=> dihydrolipoylprotein + NAD(+)  (intracellular)
   Genes: ECB_00115 or ECB_00685 or ECB_00686 or ECB_00113 or ECB_00114

17. acetaldehyde:NAD+ oxidoreductase (CoA-acetylating), EC 1.2.1.10
   H(+) + NADH(2-) + acetyl-CoA(4-) <=> CoA + acetaldehyde + NAD(+)  (intracellular)
   Genes: ECB_00305 or ECB_01215 or ECB_02346 or MetaCyc_GCQD_491_MONOMER or MetaCyc_GCQD_1416_MONOMER

18. Acetaldehyde:NAD+ oxidoreductase, EC 1.17.1.4, 1.2.1.18, 1.2.1.19, 1.2.1.21, 1.2.1.22, 1.2.1.24, 1.2.1.28, 1.2.1.3, 1.2.1.31, 1.2.1.32, 1.2.1.36, 1.2.1.39, 1.2.1.41, 1.2.1.46, 1.2.1.47, 1.2.1.48, 1.2.1.5, 1.2.1.69, 1.2.1.8, 1.5.1.12
   H2O + acetaldehyde + NAD(+) <=> 2 H(+) + NADH(2-) + acetate  (intracellular)

19. ATP:acetate phosphotransferase, EC 2.7.2.1, 2.7.2.15
   acetyl phosphate(2-) + ADP <=> acetate + ATP  (intracellular)
   Genes: ECB_02221 or MetaCyc_GCQD_2020_MONOMER or MetaCyc_GCQD_2429_MONOMER

20. pyruvate:ubiquinone oxidoreductase, EC 1.2.5.1
   H2O + pyruvate + Ubiquinone <=> CO(2) + acetate + Ubiquinol  (intracellular)
   Genes: ECB_00876

21. ATP:acetate adenylyltransferase, EC 6.2.1.1
   H(+) + acetate + ATP <=> diphosphate(3-) + acetyl AMP  (intracellular)
   Genes: ECB_03941

22. acetyl adenylate:CoA acetyltransferase, EC 6.2.1.1
   H(+) + AMP + acetyl-CoA(4-) <=> CoA + acetyl AMP  (intracellular)
   Genes: ECB_03941

23. diphosphate:acetate phosphotransferase, EC 2.7.2.12
   acetyl phosphate(2-) + phosphate <=> diphosphate(3-) + acetate  (intracellular)
   Genes: ECB_02221

24. Acetyl phosphate phosphohydrolase, EC 3.6.1.7
   H2O + acetyl phosphate(2-) <=> H(+) + acetate + phosphate  (intracellular)
   Genes: ECB_00972

25. Acetate:CoA ligase (ADP-forming), EC 6.2.1.13
   CoA + acetate + ATP <=> acetyl-CoA(4-) + ADP + phosphate  (intracellular)
   Genes: ECB_03941

26. acetyl-CoA:3-methyl-2-oxobutanoate C-acetyltransferase (thioester-hydrolysing, carboxymethyl-forming), EC 2.3.3.13, 4.1.3.12
   H2O + acetyl-CoA(4-) + 3-methyl-2-oxobutanoate <=> H(+) + CoA + (2S)-2-isopropylmalate(2-)  (intracellular)
   Genes: ECB_00076 or MetaCyc_GCQD_254_MONOMER

27. acetyl-CoA:phosphate acetyltransferase, EC 2.3.1.8
   CoA + acetyl phosphate(2-) <=> acetyl-CoA(4-) + phosphate  (intracellular)
   Genes: ECB_02222 or ECB_02349 or MetaCyc_GCQD_2563_MONOMER or MetaCyc_GCQD_2430_MONOMER

28. Acetyl-CoA:formate C-acetyltransferase, EC 1.97.1.4, 2.3.1.54
   CoA + pyruvate <=> acetyl-CoA(4-) + formate  (intracellular)
   Genes: ECB_00790 or ECB_00907 or ECB_02981 or ECB_03836 or ECB_00113 or ECB_00114 or ECB_00115 or MetaCyc_GCQD_988_MONOMER or MetaCyc_GCQD_4085_MONOMER

29. acetyl-CoA:glyoxylate C-acetyltransferase (thioester-hydrolysing, carboxymethyl-forming), EC 2.3.3.9, 4.1.3.2
   H2O + acetyl-CoA(4-) + glyoxylate <=> H(+) + CoA + (S)-malate  (intracellular)
   Genes: ECB_02844 or ECB_03886 or MetaCyc_GCQD_3069_MONOMER or MetaCyc_GCQD_4147_MONOMER

30. (S)-malate:NADP+ oxidoreductase, EC 1.1.1.299, 1.1.1.82
   H(+) + oxaloacetate + NADPH <=> NADP(+) + (S)-malate  (intracellular)
   Genes: ECB_03096

31. Acetaldehyde:NADP+ oxidoreductase, EC 1.2.1.3, 1.2.1.4, 1.2.1.5
   H2O + NADP(+) + acetaldehyde <=> 2 H(+) + acetate + NADPH  (intracellular)

32. Acetyl-CoA:carbon-dioxide ligase (ADP-forming), EC 6.4.1.2
   H(+) + malonyl-CoA(5-) + ADP + phosphate <=> acetyl-CoA(4-) + ATP + bicarbonate  (intracellular)
   Genes: ECB_00183 or ECB_02241 or ECB_03113 or ECB_03114

33. pyruvate:ferredoxin 2-oxidoreductase (CoA-acetylating), EC 1.2.7.-, 1.2.7.1
   H(+) + CO(2) + reduced ferredoxin + acetyl-CoA(4-) <=> CoA + oxidized ferredoxin + pyruvate  (intracellular)
   Genes: ECB_00113 or ECB_00114 or ECB_00115 or ECB_00790 or ECB_00907 or ECB_02981 or ECB_03836 or ECB_01349 or MetaCyc_GCQD_1549_MONOMER

34. ATP:pyruvate 2-O-phosphotransferase, EC 2.7.1.40
   pyruvate + ATP <=> H(+) + ADP + phosphoenolpyruvate  (intracellular)
   Genes: ECB_01645 or ECB_01825 or ECB_02410 or ECB_01671 or MetaCyc_GCQD_1845_MONOMER or MetaCyc_GCQD_2025_MONOMER

35. ATP:pyruvate,water phosphotransferase, EC 2.7.9.2
   H2O + pyruvate + ATP <=> 2 H(+) + AMP + phosphoenolpyruvate + phosphate  (intracellular)
   Genes: ECB_01671 or ECB_01645 or ECB_01825 or MetaCyc_GCQD_1871_MONOMER

36. NTP:pyruvate O2-phosphotransferase, EC 2.7.1.40
   pyruvate + ribonucleoside triphosphate <=> ribonucleoside diphosphate + phosphoenolpyruvate  (intracellular)
   Genes: ECB_01645 or ECB_01825 or ECB_01671

37. GTP:oxaloacetate carboxy-lyase (adding GTP;phosphoenolpyruvate-forming), EC 4.1.1.32
   H(+) + oxaloacetate + GTP <=> CO(2) + GDP(2-) + phosphoenolpyruvate  (intracellular)
   Genes: ECB_03255 or ECB_03841

38. ITP:oxaloacetate carboxy-lyase (adding ITP; phosphoenolpyruvate-forming), EC 4.1.1.32, 4.1.1.49
   H(+) + CO(2) + phosphoenolpyruvate + IDP <=> ITP(3-) + oxaloacetate  (intracellular)
   Genes: ECB_03255 or ECB_03841

39. oxaloacetate carboxy-lyase (pyruvate-forming), EC 1.1.1.38, 1.1.1.40, 4.1.1.-, 4.1.1.3
   H(+) + oxaloacetate <=> CO(2) + pyruvate  (intracellular)
   Genes: MetaCyc_GCQD_2021_MONOMER

40. pyruvaldehyde:NAD+ oxidoreductase, EC 1.2.1.22, 1.2.1.23, 1.2.1.8
   H2O + methylglyoxal + NAD(+) <=> 2 H(+) + NADH(2-) + pyruvate  (intracellular)
   Genes: ECB_01370

41. (R)-Lactate:NAD+ oxidoreductase, EC 1.1.1.28
   H(+) + NADH(2-) + pyruvate <=> (R)-lactate + NAD(+)  (intracellular)
   Genes: ECB_01352 or ECB_02063 or MetaCyc_GCQD_1552_MONOMER

42. (R)-S-Lactoylglutathione hydrolase, EC 3.1.2.6
   H(+) + (R)-lactate + glutathione <=> (R)-S-lactoylglutathionate(1-) + H2O  (intracellular)
   Genes: ECB_00205 or MetaCyc_GCQD_2290_MONOMER or MetaCyc_GCQD_389_MONOMER

43. (R)-S-Lactoylglutathione methylglyoxal-lyase (isomerizing), EC 4.4.1.5
   methylglyoxal + glutathione <=> (R)-S-lactoylglutathionate(1-)  (intracellular)
   Genes: ECB_01621 or MetaCyc_GCQD_1819_MONOMER

44. (R)-Lactaldehyde:NAD+ oxidoreductase, EC 1.1.1.21, 1.1.1.78, 1.1.1.79
   H(+) + NADH(2-) + methylglyoxal <=> NAD(+) + (R)-lactaldehyde  (intracellular)
   Genes: ECB_01030

45. Succinate:ubiquinone oxidoreductase, EC 1.3.5.1
   succinate(2-) + Ubiquinone <=> Ubiquinol + fumarate(2-)  (intracellular)
   Genes: ECB_00681 or ECB_00682 or ECB_00683 or ECB_00684 or ECB_04023 or ECB_04024 or ECB_04025 or ECB_04026

Genes: ECB_00113, ECB_00079, ECB_00080, ECB_03554, ECB_03555, ECB_03646, ECB_03647, ECB_00114, ECB_00115, ECB_01645, ECB_01825, ECB_02410, ECB_01671, MetaCyc_GCQD_1845_MONOMER, MetaCyc_GCQD_2025_MONOMER, ECB_00685, ECB_00686, ECB_03255, ECB_03841, MetaCyc_GCQD_3489_MONOMER, ECB_01580, ECB_01581, ECB_03993, MetaCyc_GCQD_1778_MONOMER, MetaCyc_GCQD_1779_MONOMER, MetaCyc_GCQD_4254_MONOMER, ECB_03096, MetaCyc_GCQD_3324_MONOMER, ECB_02151, ECB_02692, ECB_00076, MetaCyc_GCQD_254_MONOMER, ECB_00305, ECB_01215, ECB_02346, MetaCyc_GCQD_491_MONOMER, MetaCyc_GCQD_1416_MONOMER, ECB_02222, ECB_02349, MetaCyc_GCQD_2563_MONOMER, MetaCyc_GCQD_2430_MONOMER, ECB_02221, MetaCyc_GCQD_2020_MONOMER, MetaCyc_GCQD_2429_MONOMER, MetaCyc_GCQD_1871_MONOMER, ECB_01370, ECB_01621, MetaCyc_GCQD_1819_MONOMER, ECB_01352, ECB_02063, MetaCyc_GCQD_1552_MONOMER, ECB_00205, MetaCyc_GCQD_2290_MONOMER, MetaCyc_GCQD_389_MONOMER, MetaCyc_GCQD_1570_MONOMER, MetaCyc_GCQD_3678_MONOMER, ECB_01437, ECB_02354, MetaCyc_GCQD_1637_MONOMER, ECB_00790, ECB_00907, ECB_02981, ECB_03836, MetaCyc_GCQD_988_MONOMER, MetaCyc_GCQD_4085_MONOMER, MetaCyc_GCQD_2568_MONOMER, ECB_02137, ECB_02844, ECB_03886, MetaCyc_GCQD_3069_MONOMER, MetaCyc_GCQD_4147_MONOMER, ECB_03463, ECB_00876, ECB_03941, ECB_00183, ECB_02241, ECB_03113, ECB_03114, ECB_01030, ECB_00972, ECB_01349, MetaCyc_GCQD_1549_MONOMER, ECB_00681, ECB_00682, ECB_00683, ECB_00684, ECB_04023, ECB_04024, ECB_04025, ECB_04026, MetaCyc_GCQD_2021_MONOMER